adeninyl adenosylcobamide biosynthesis from adenosylcobinamide-GDP in Citrobacter youngae
Subsystem of Citrobacter_youngae_Metacyc (JunGeng/Microbiota-D3), a genome-scale metabolic model of Citrobacter youngae. It holds 3 reactions and 3 genes.

- adenine + beta-nicotinate D-ribonucleotide → adenine ribotide phosphate + nicotinate + H+ in the system. nicotinate-nucleotidemdashadenine phosphoribosyltransferase (EC 2.4.2.21), encoded by WP_124021650.1.
- adenosylcobinamide-GDP + adenine ribotide phosphate → Coalpha-[alpha-(adenin-9-yl)]-Cobeta-adenosylcobamide 5'-phosphate + GMP + H+ in the system. adenosylcobinamide-GDP adenine ribotide phosphate transferase (EC 2.7.8.26), encoded by cobS. PMID 21696461.
- Coalpha-[alpha-(adenin-9-yl)]-Cobeta-adenosylcobamide 5'-phosphate + H2O → Coalpha-[alpha-(adenin-7-yl)]-Cobeta-adenosylcobamide + phosphate in the system. Coalpha-[a-(aden-9-yl)]-Cobeta-adenosylcobamide 5'-phosphate phosphatase (EC 3.1.3.73), encoded by WP_124021308.1.

Genes: WP_124021308.1, cobS, WP_124021650.1